AGORA2 Streptococcus pneumoniae GA05578: Propanoate metabolism
Organism: Streptococcus pneumoniae GA05578
3 reactions and 4 genes.

1. 2-Oxobutanoate formate lyase (OBTFL), EC 2.3.1.54
   2-Oxobutanoate + CoA => Formate + Propanoyl-CoA  (cytosol)
   Genes: CN76_RS04430 or CN76_RS05275
   MetaNetX MNXR3938

2. Phosphate acetyltransferase (PTA2), EC 2.3.1.8
   phosphate + Propanoyl-CoA => CoA + Propanoyl phosphate  (cytosol)
   Genes: CN76_RS08165
   MetaNetX MNXR4501

3. Propionate kinase (PPAKr), EC 2.7.2.1
   ADP + Propanoyl phosphate <=> ATP + Propionate  (cytosol)
   Genes: CN76_RS12885
   MetaNetX MNXR4375

Genes: CN76_RS04430, CN76_RS05275, CN76_RS12885, CN76_RS08165